One subsystem of R_intestinalis_L182 (cumbof/muODE), a genome-scale metabolic model of an organism or community that the file does not name: 4 reactions and 2 genes.

reaction | equation | compartment | EC | gene rule | PMID
L-Glutamine amidohydrolase | H2O + L-Glutamine -> NH3 + L-Glutamate | cytosol | 3.5.1.38, 3.5.1.1 | LR027880_1_3076 or LR027880_1_1549 | -
L-Asparagine amidohydrolase | H2O + L-Asparagine -> NH3 + L-Aspartate | cytosol | 3.5.1.38, 3.5.1.1 | LR027880_1_3076 or LR027880_1_1549 | -
L-Aspartate ammonia-lyase | L-Aspartate -> NH3 + Fumarate | cytosol | 3.5.1.38, 3.5.1.1 | LR027880_1_3076 or LR027880_1_1549 | -
D-Glutamine amidohydrolase | H2O + D-Glutamine -> NH3 + D-Glutamate | cytosol | 3.5.1.38, 3.5.1.1 | LR027880_1_3076 or LR027880_1_1549 | -

Subsystem: L-glutamine degradation I